One subsystem of SRR9222232.asm1 (Gibbons-Lab/2021_microbiome_course_data), a genome-scale metabolic model of an organism or community that the file does not name: 19 reactions and 10 genes.
The model file names no subsystems; reactions are grouped by the subsystem or pathway that their identifiers have in BiGG, VMH, KEGG or MetaCyc, so a group may be only a fragment of its pathway.

reaction | equation | compartment | EC | gene rule | PMID
GABA transport via ABC system  periplasm | 4-Aminobutanoate [periplasm] + ATP [cytosol] + H2O [cytosol] → 4-Aminobutanoate [cytosol] + ADP [cytosol] + H+ [cytosol] + Phosphate [cytosol] | several | - | k79_140_23 and k79_72_30 | -
L Alaninylglutamate  LalaLglu  transport via ABC system  periplasm | L-alanine-L-glutamate [periplasm] + ATP [cytosol] + H2O [cytosol] → L-alanine-L-glutamate [cytosol] + ADP [cytosol] + H+ [cytosol] + Phosphate [cytosol] | several | - | (k79_93_18 and k79_93_19 and k79_93_20 and k79_93_21) or (k79_119_59 and k79_93_18 and k79_93_19 and k79_93_20 and k79_93_21) or (k79_46_21 and k79_93_18 and k79_93_19 and k79_93_20 and k79_93_21) | -
L Alaninylhistidine  Ala His  transport via ABC system  periplasm | L alaninylhistidine [periplasm] + ATP [cytosol] + H2O [cytosol] → ADP [cytosol] + L alaninylhistidine [cytosol] + H+ [cytosol] + Phosphate [cytosol] | several | - | (k79_93_18 and k79_93_19 and k79_93_20 and k79_93_21) or (k79_119_59 and k79_93_18 and k79_93_19 and k79_93_20 and k79_93_21) or (k79_46_21 and k79_93_18 and k79_93_19 and k79_93_20 and k79_93_21) | -
L Alaninylleucine  Ala Leu  transport via ABC system  periplasm | L alaninylleucine [periplasm] + ATP [cytosol] + H2O [cytosol] → ADP [cytosol] + L alaninylleucine [cytosol] + H+ [cytosol] + Phosphate [cytosol] | several | - | (k79_93_18 and k79_93_19 and k79_93_20 and k79_93_21) or (k79_119_59 and k79_93_18 and k79_93_19 and k79_93_20 and k79_93_21) or (k79_46_21 and k79_93_18 and k79_93_19 and k79_93_20 and k79_93_21) | -
L Alaninylthreonine  Ala thr  transport via ABC system  periplasm | L alaninylthreonine [periplasm] + ATP [cytosol] + H2O [cytosol] → ADP [cytosol] + L alaninylthreonine [cytosol] + H+ [cytosol] + Phosphate [cytosol] | several | - | (k79_93_18 and k79_93_19 and k79_93_20 and k79_93_21) or (k79_119_59 and k79_93_18 and k79_93_19 and k79_93_20 and k79_93_21) or (k79_46_21 and k79_93_18 and k79_93_19 and k79_93_20 and k79_93_21) | -
L Alaninyltryptophan  Ala Trp  transport via ABC system  periplasm | L alaninyltryptophan [periplasm] + ATP [cytosol] + H2O [cytosol] → ADP [cytosol] + L alaninyltryptophan [cytosol] + H+ [cytosol] + Phosphate [cytosol] | several | - | (k79_93_18 and k79_93_19 and k79_93_20 and k79_93_21) or (k79_119_59 and k79_93_18 and k79_93_19 and k79_93_20 and k79_93_21) or (k79_46_21 and k79_93_18 and k79_93_19 and k79_93_20 and k79_93_21) | -
Carnosine transport via ABC system  periplasm | ATP [cytosol] + L-Carnosine [periplasm] + H2O [cytosol] → ADP [cytosol] + L-Carnosine [cytosol] + H+ [cytosol] + Phosphate [cytosol] | several | - | (k79_93_18 and k79_93_19 and k79_93_20 and k79_93_21) or (k79_119_59 and k79_93_18 and k79_93_19 and k79_93_20 and k79_93_21) or (k79_46_21 and k79_93_18 and k79_93_19 and k79_93_20 and k79_93_21) | -
L Glycinylglutamine  Gly Gln  transport via ABC system  periplasm | ATP [cytosol] + L glycinylglutamine [periplasm] + H2O [cytosol] → ADP [cytosol] + L glycinylglutamine [cytosol] + H+ [cytosol] + Phosphate [cytosol] | several | - | (k79_93_18 and k79_93_19 and k79_93_20 and k79_93_21) or (k79_119_59 and k79_93_18 and k79_93_19 and k79_93_20 and k79_93_21) or (k79_46_21 and k79_93_18 and k79_93_19 and k79_93_20 and k79_93_21) | -
L Glycinylglutamate  Gly Glu  transport via ABC system  periplasm | ATP [cytosol] + L glycinylglutamate [periplasm] + H2O [cytosol] → ADP [cytosol] + L glycinylglutamate [cytosol] + H+ [cytosol] + Phosphate [cytosol] | several | - | (k79_93_18 and k79_93_19 and k79_93_20 and k79_93_21) or (k79_119_59 and k79_93_18 and k79_93_19 and k79_93_20 and k79_93_21) or (k79_46_21 and k79_93_18 and k79_93_19 and k79_93_20 and k79_93_21) | -
L Glycinilglycine  Gly Gly  transport via ABC system  periplasm | ATP [cytosol] + Glycylglycine [periplasm] + H2O [cytosol] → ADP [cytosol] + Glycylglycine [cytosol] + H+ [cytosol] + Phosphate [cytosol] | several | - | (k79_93_18 and k79_93_19 and k79_93_20 and k79_93_21) or (k79_119_59 and k79_93_18 and k79_93_19 and k79_93_20 and k79_93_21) or (k79_46_21 and k79_93_18 and k79_93_19 and k79_93_20 and k79_93_21) | -
L Glycinylmethionine  Gly Met  transport via ABC system  periplasm | ATP [cytosol] + L Glycinylmethionine [periplasm] + H2O [cytosol] → ADP [cytosol] + L Glycinylmethionine [cytosol] + H+ [cytosol] + Phosphate [cytosol] | several | - | (k79_93_18 and k79_93_19 and k79_93_20 and k79_93_21) or (k79_119_59 and k79_93_18 and k79_93_19 and k79_93_20 and k79_93_21) or (k79_46_21 and k79_93_18 and k79_93_19 and k79_93_20 and k79_93_21) | -
L Glycinilphenylalanin  Gly Phe  transport via ABC system  periplasm | ATP [cytosol] + Glycylphenylalanine [periplasm] + H2O [cytosol] → ADP [cytosol] + Glycylphenylalanine [cytosol] + H+ [cytosol] + Phosphate [cytosol] | several | - | (k79_93_18 and k79_93_19 and k79_93_20 and k79_93_21) or (k79_119_59 and k79_93_18 and k79_93_19 and k79_93_20 and k79_93_21) or (k79_46_21 and k79_93_18 and k79_93_19 and k79_93_20 and k79_93_21) | -
L Glycinylserine  Gly Ser  transport via ABC system  periplasm | ATP [cytosol] + L glycinylserine [periplasm] + H2O [cytosol] → ADP [cytosol] + L glycinylserine [cytosol] + H+ [cytosol] + Phosphate [cytosol] | several | - | (k79_93_18 and k79_93_19 and k79_93_20 and k79_93_21) or (k79_119_59 and k79_93_18 and k79_93_19 and k79_93_20 and k79_93_21) or (k79_46_21 and k79_93_18 and k79_93_19 and k79_93_20 and k79_93_21) | -
L Histidinylglycine  His Gly  transport via ABC system  periplasm | ATP [cytosol] + H2O [cytosol] + L histidinylglycine [periplasm] → ADP [cytosol] + H+ [cytosol] + L histidinylglycine [cytosol] + Phosphate [cytosol] | several | - | (k79_93_18 and k79_93_19 and k79_93_20 and k79_93_21) or (k79_119_59 and k79_93_18 and k79_93_19 and k79_93_20 and k79_93_21) or (k79_46_21 and k79_93_18 and k79_93_19 and k79_93_20 and k79_93_21) | -
L Histidinylhistidine  His His  transport via ABC system  periplasm | ATP [cytosol] + H2O [cytosol] + L histidinylhistidine [periplasm] → ADP [cytosol] + H+ [cytosol] + L histidinylhistidine [cytosol] + Phosphate [cytosol] | several | - | (k79_93_18 and k79_93_19 and k79_93_20 and k79_93_21) or (k79_119_59 and k79_93_18 and k79_93_19 and k79_93_20 and k79_93_21) or (k79_46_21 and k79_93_18 and k79_93_19 and k79_93_20 and k79_93_21) | -
L leucylleucine  leuleu  transport via ABC system  periplasm | ATP [cytosol] + H2O [cytosol] + Leucylleucine [periplasm] → ADP [cytosol] + H+ [cytosol] + Leucylleucine [cytosol] + Phosphate [cytosol] | several | - | (k79_93_18 and k79_93_19 and k79_93_20 and k79_93_21) or (k79_119_59 and k79_93_18 and k79_93_19 and k79_93_20 and k79_93_21) or (k79_46_21 and k79_93_18 and k79_93_19 and k79_93_20 and k79_93_21) | -
Phenylacetaldehyde transport via ABC system  periplasm | ATP [cytosol] + H2O [cytosol] + Phenylacetaldehyde [periplasm] → ADP [cytosol] + H+ [cytosol] + Phenylacetaldehyde [cytosol] + Phosphate [cytosol] | several | - | k79_46_2 | -
Phenyl ethylamine transport via ABC system  periplasm | ATP [cytosol] + H2O [cytosol] + Phenethylamine [periplasm] → ADP [cytosol] + H+ [cytosol] + Phenethylamine [cytosol] + Phosphate [cytosol] | several | - | k79_46_2 | -
Urea transport via ABC system (periplasm) | ATP [cytosol] + H2O [cytosol] + Urea [periplasm] → ADP [cytosol] + H+ [cytosol] + Phosphate [cytosol] + Urea [cytosol] | several | - | k79_111_157 | -

Genes: k79_140_23, k79_72_30, k79_93_18, k79_93_19, k79_93_20, k79_93_21, k79_119_59, k79_46_21, k79_46_2, k79_111_157

Subsystem: Transport, ABC system